outputC (diCenzo-GC/Tn-Core): Peptidoglycan biosynthesis
Organism: an organism or community that the file does not name
3 reactions and 3 genes.
The model file names no subsystems; reactions are grouped by the subsystem or pathway that their identifiers have in BiGG, VMH, KEGG or MetaCyc, so a group may be only a fragment of its pathway.

1. Undecaprenyl-diphosphate phosphohydrolase, EC 3.6.1.27
   H2O + Bactoprenyl diphosphate => H+ + Phosphate + Undecaprenylphosphate  (cytosol)
   Genes: smc00408

2. UDPMurAc(oyl-L-Ala-D-gamma-Glu-L-Lys-D-Ala-D-Ala):undecaprenyl-, EC 2.7.8.13
   UDP-N-acetylmuramoyl-L-alanyl-D-glutamyl-6-carboxy-L-lysyl-D-alanyl- D-alanine + Undecaprenylphosphate <=> UMP + Undecaprenyl-diphospho-N-acetylmuramoyl-L-alanyl-D-glutamyl-meso-2-6-diaminopimeloyl-D-alanyl-D-alanine  (cytosol)
   Genes: smc01863

3. UDP-N-acetylglucosamine-N-acetylmuramyl-(pentapeptide)pyrophosphoryl-undecaprenol N-acetylglucosamine transferase, EC 2.4.1.227
   UDP-N-acetylglucosamine + Undecaprenyl-diphospho-N-acetylmuramoyl-L-alanyl-D-glutamyl-meso-2-6-diaminopimeloyl-D-alanyl-D-alanine <=> Undecaprenyl-diphospho-N-acetylmuramoyl--N-acetylglucosamine-L-ala-D-glu-meso-2-6-diaminopimeloyl-D-ala-D-ala + UDP  (cytosol)
   Genes: smc01866

Genes: smc00408, smc01866, smc01863